One subsystem of SRR9220238.asm1 (Gibbons-Lab/2021_microbiome_course_data), a genome-scale metabolic model of an organism or community that the file does not name: 4 reactions and 6 genes.
The model file names no subsystems; reactions are grouped by the subsystem or pathway that their identifiers have in BiGG, VMH, KEGG or MetaCyc, so a group may be only a fragment of its pathway.

1. Methylglyoxal synthase, EC 4.2.3.3
   Dihydroxyacetone phosphate -> Methylglyoxal + Phosphate  (cytosol)
   Genes: k141_23_77 (can also be spontaneous)
   Rhea 17937, 17938; KEGG R01016; MetaNetX MNXR101551

2. Aldose reductase (methylglyoxal), EC 1.1.1.-
   H+ + Methylglyoxal + Nicotinamide adenine dinucleotide phosphate - reduced -> Acetol cytosol + Nicotinamide adenine dinucleotide phosphate  (cytosol)
   Genes: k141_17_45 or k141_22_188 or k141_22_485 or k141_23_224
   Rhea 27986, 27987; KEGG R02528; MetaNetX MNXR95788

3. D-Lactaldehyde:NAD+ 1-oxidoreductase, EC 1.1.1.78, 1.1.1.79
   H+ + Methylglyoxal + Nicotinamide adenine dinucleotide - reduced -> D-Lactaldehyde + Nicotinamide adenine dinucleotide  (cytosol)
   Genes: k141_17_45
   Rhea 24528, 24529; KEGG R02527; MetaNetX MNXR101008

4. Lacaldehyde reductase (R-propane-1,2-diol forming), EC 1.1.1.77
   H+ + D-Lactaldehyde + Nicotinamide adenine dinucleotide - reduced <-> (R)-Propane-1,2-diol + Nicotinamide adenine dinucleotide  (cytosol)
   Genes: k141_17_45 or k141_23_36
   Rhea 23872, 23873; KEGG R03080; MetaNetX MNXR95713

Genes: k141_17_45, k141_22_188, k141_22_485, k141_23_224, k141_23_36, k141_23_77

Subsystem: Methylglyoxal Metabolism